A KEGG organism pathway
Organism: Proteus mirabilis HI4320 (Prokaryotes > Bacteria > Enterobacteria > Proteus)
Projected from a reference pathway through KEGG orthologs, so not all of it need apply to this organism.

[Reaction sequence 1]
Step 1: D-Fructose 6-phosphate => D-Glucosamine 6-phosphate. L-Glutamine + D-Fructose 6-phosphate <=> L-Glutamate + D-Glucosamine 6-phosphate (R00768, EC 2.6.1.16). Catalysed by glutamine---fructose-6-phosphate transaminase (isomerizing): glmS (PMI3067).
Step 2: D-Glucosamine 6-phosphate <=> alpha-D-Glucosamine 1-phosphate. alpha-D-Glucosamine 1-phosphate <=> D-Glucosamine 6-phosphate (R02060, EC 5.4.2.10). Catalysed by phosphoglucosamine mutase: glmM (PMI3414).
Step 3: alpha-D-Glucosamine 1-phosphate => N-Acetyl-alpha-D-glucosamine 1-phosphate. Acetyl-CoA + alpha-D-Glucosamine 1-phosphate <=> CoA + N-Acetyl-alpha-D-glucosamine 1-phosphate (R05332, EC 2.3.1.157). Catalysed by bifunctional UDP-N-acetylglucosamine pyrophosphorylase / glucosamine-1-phosphate N-acetyltransferase: glmU (PMI3066).
Step 4: N-Acetyl-alpha-D-glucosamine 1-phosphate => UDP-N-acetyl-alpha-D-glucosamine. UTP + N-Acetyl-alpha-D-glucosamine 1-phosphate <=> Diphosphate + UDP-N-acetyl-alpha-D-glucosamine (R00416, EC 2.7.7.23). Catalysed by bifunctional UDP-N-acetylglucosamine pyrophosphorylase / glucosamine-1-phosphate N-acetyltransferase: glmU.
Step 5: UDP-N-acetyl-alpha-D-glucosamine => UDP-N-acetyl-3-(1-carboxyvinyl)-D-glucosamine. Phosphoenolpyruvate + UDP-N-acetyl-alpha-D-glucosamine <=> UDP-N-acetyl-3-(1-carboxyvinyl)-D-glucosamine + Orthophosphate (R00660, EC 2.5.1.7). Catalysed by UDP-N-acetylglucosamine 1-carboxyvinyltransferase: murA (PMI3661).
Step 6: UDP-N-acetyl-3-(1-carboxyvinyl)-D-glucosamine => UDP-N-acetylmuramate. UDP-N-acetylmuramate + NAD+ <=> UDP-N-acetyl-3-(1-carboxyvinyl)-D-glucosamine + NADH + H+ (R03191, EC 1.3.1.98). Catalysed by UDP-N-acetylmuramate dehydrogenase: murB (PMI3248). Alternatively: UDP-N-acetylmuramate + NADP+ <=> UDP-N-acetyl-3-(1-carboxyvinyl)-D-glucosamine + NADPH + H+ (R03192, EC 1.3.1.98). Catalysed by UDP-N-acetylmuramate dehydrogenase: murB.

[Reaction sequence 2]
Step 1: alpha-D-Galactose => alpha-D-Galactose 1-phosphate. ATP + alpha-D-Galactose <=> ADP + alpha-D-Galactose 1-phosphate (R01092, EC 2.7.1.6). Catalysed by galactokinase: galK (PMI1949).
Step 2: alpha-D-Galactose 1-phosphate <=> UDP-alpha-D-galactose. UDP-glucose + alpha-D-Galactose 1-phosphate <=> D-Glucose 1-phosphate + UDP-alpha-D-galactose (R00955, EC 2.7.7.12). Catalysed by UDPglucose--hexose-1-phosphate uridylyltransferase: galT (PMI1950).

[Reaction sequence 3]
Step 1: UDP-glucose => UDP-glucuronate. UDP-glucose + H2O + 2 NAD+ <=> UDP-glucuronate + 2 NADH + 2 H+ (R00286, EC 1.1.1.22). Catalysed by UDPglucose 6-dehydrogenase: ugd (PMI3189).
Step 2: UDP-glucuronate <=> UDP-D-galacturonate (R01385, EC 5.1.3.6). Catalysed by UDP-glucuronate 4-epimerase: wbnF (PMI3188), wbnF (PMI1489).

[Reaction sequence 4 (genes listed for only part of it)]
Step 1: alpha-D-Glucose => alpha-D-Glucose 6-phosphate. Reaction R01786 or R02189. No gene is listed for this step.
Step 2: alpha-D-Glucose 6-phosphate <=> D-Glucose 1-phosphate. D-Glucose 1-phosphate <=> alpha-D-Glucose 6-phosphate (R00959, EC 5.4.2.2). Catalysed by phosphoglucomutase: pgm (PMI0548).
Step 3: D-Glucose 1-phosphate <=> UDP-glucose. UTP + D-Glucose 1-phosphate <=> Diphosphate + UDP-glucose (R00289, EC 2.7.7.9). Catalysed by UTP--glucose-1-phosphate uridylyltransferase: galU (PMI1490), galU (PMI3102).

[Further reactions]
1,6-Anhydro-N-acetyl-beta-muramate => N-Acetylmuramic acid 6-phosphate. ATP + 1,6-Anhydro-N-acetyl-beta-muramate + H2O <=> ADP + N-Acetylmuramic acid 6-phosphate (R12755, EC 2.7.1.170). Catalysed by anhydro-N-acetylmuramic acid kinase: PMI1388.
N-Acetyl-D-glucosamine => N-Acetyl-D-glucosamine 6-phosphate. ATP + N-Acetyl-D-glucosamine <=> ADP + N-Acetyl-D-glucosamine 6-phosphate (R01201, EC 2.7.1.59). Catalysed by N-acetylglucosamine kinase: PMI3095.
UDP-glucose <=> UDP-alpha-D-galactose (R00291, EC 5.1.3.2). Catalysed by UDP-glucose 4-epimerase: galE (PMI1951).
D-Glucosamine 6-phosphate => D-Fructose 6-phosphate. D-Glucosamine 6-phosphate + H2O <=> D-Fructose 6-phosphate + Ammonia (R00765, EC 3.5.99.6). Catalysed by glucosamine-6-phosphate deaminase: nagB (PMI0454).
UDP-N-acetyl-alpha-D-glucosamine <=> UDP-N-acetyl-D-mannosamine (R00420, EC 5.1.3.14). Catalysed by UDP-N-acetylglucosamine 2-epimerase (non-hydrolysing): rffE (PMI3318).
N-Acetyl-D-mannosamine => N-Acetyl-D-mannosamine 6-phosphate. ATP + N-Acetyl-D-mannosamine <=> ADP + N-Acetyl-D-mannosamine 6-phosphate (R02705, EC 2.7.1.60). Catalysed by N-acylmannosamine kinase: nanK (PMI2977).
N-Acetyl-D-mannosamine 6-phosphate <=> N-Acetyl-D-glucosamine 6-phosphate. N-Acetyl-D-glucosamine 6-phosphate <=> N-Acetyl-D-mannosamine 6-phosphate (R02087, EC 5.1.3.9). Catalysed by N-acylglucosamine-6-phosphate 2-epimerase: nanE (PMI2978).
N-Acetyl-D-glucosamine 6-phosphate => D-Glucosamine 6-phosphate. N-Acetyl-D-glucosamine 6-phosphate + H2O <=> D-Glucosamine 6-phosphate + Acetate (R02059, EC 3.5.1.25). Catalysed by N-acetylglucosamine-6-phosphate deacetylase: nagA (PMI0453).
N-Acetyl-D-glucosamine => N-Acetyl-D-glucosamine 6-phosphate. Protein N(pi)-phospho-L-histidine + N-Acetyl-D-glucosamine <=> Protein histidine + N-Acetyl-D-glucosamine 6-phosphate (R05199, EC 2.7.1.193). Catalysed by sugar PTS system EIIA component: crr (PMI1830); N-acetylglucosamine PTS system EIICBA or EIICB component: nagE (PMI0455).
Chitobiose => N-Acetyl-D-glucosamine. Chitobiose + H2O <=> 2 N-Acetyl-D-glucosamine (R00022, EC 3.2.1.52). Catalysed by beta-N-acetylhexosaminidase: nagZ (PMI0873).
N-Acetylmuramic acid 6-phosphate <=> N-Acetyl-D-glucosamine 6-phosphate. (R)-Lactate + N-Acetyl-D-glucosamine 6-phosphate <=> N-Acetylmuramic acid 6-phosphate + H2O (R08555, EC 4.2.1.126). Catalysed by N-acetylmuramic acid 6-phosphate etherase: PMI3138, PMI3514.
N-Acetylmuramate => N-Acetylmuramic acid 6-phosphate. N-Acetylmuramate + Protein N(pi)-phospho-L-histidine <=> N-Acetylmuramic acid 6-phosphate + Protein histidine (R08559, EC 2.7.1.192). Catalysed by sugar PTS system EIIA component: crr.
alpha-D-Glucose 6-phosphate <=> beta-D-Fructose 6-phosphate (R02740, EC 5.3.1.9). Catalysed by glucose-6-phosphate isomerase: pgi (PMI2754).
alpha-D-Glucose 6-phosphate <=> D-Fructose 6-phosphate (R13199, EC 5.3.1.9). Catalysed by glucose-6-phosphate isomerase: pgi.
D-Fructose => D-Fructose 6-phosphate. ATP + D-Fructose <=> ADP + D-Fructose 6-phosphate (R00760, EC 2.7.1.4). Catalysed by fructokinase: cscK (PMI2189).
D-Glucose => alpha-D-Glucose 6-phosphate. Protein N(pi)-phospho-L-histidine + D-Glucose <=> Protein histidine + alpha-D-Glucose 6-phosphate (R02738, EC 2.7.1.199). Catalysed by sugar PTS system EIIA component: crr; glucose PTS system EIIB component: ptsG (PMI2292); maltose/glucose PTS system EIICB component: PMI2982.

[Other genes on the map]
PMI2973: putative N-acetylneuraminate lyase [K01639; EC 4.1.3.3]
rffD (PMI3319): UDP-N-acetyl-D-mannosamine dehydrogenase [K02472; EC 1.1.1.336]
arnA (PMI1045): bifunctional polymyxin resistance protein [includes: UDP-glucuronic acid decarboxylase and UDP-4-amino-4-deoxy-l-arabinose formyltransferase [K10011; EC 2.1.2.13, 1.1.1.305]
arnB (PMI1043): UDP-4-amino-4-deoxy-l-arabinose--oxoglutarate aminotransferase [K07806; EC 2.6.1.87]
arnC (PMI1044): undecaprenyl-phosphate 4-deoxy-4-formamido-l-arabinose transferase [K10012; EC 2.4.2.53]
PMI1046: putative polysaccharide deacetylase [K13014; EC 3.5.1.-]

Name of this pathway: Amino sugar and nucleotide sugar metabolism - Proteus mirabilis HI4320
KEGG pathway pmr00520
Class: Metabolism > Glycan biosynthesis and metabolism

[Modules complete in this genome]
UDP-Gal biosynthesis, Gal => UDP-Gal (M00554)
UDP-GlcNAc biosynthesis, prokaryotes, Fru-6P => UDP-GlcNAc (M00909)
UDP-MurNAc biosynthesis, Fru-6P => UDP-MurNAc (M00995)
UDP-GlcA/GalA biosynthesis, UDP-Glc => UDP-GlcA => UDP-GalA (M00999)
